One subsystem of new_model_add_3 (marichards/methanococcus), a genome-scale metabolic model of an organism or community that the file does not name: 4 reactions and 1 gene.
The model file names no subsystems; reactions are grouped by the subsystem or pathway that their identifiers have in BiGG, VMH, KEGG or MetaCyc, so a group may be only a fragment of its pathway.

reaction | equation | compartment | EC | gene rule | PMID
Propinol adenylate:CoA ligase (AMP-forming) | CoA + Propionyladenylate → AMP + Propionyl-CoA | cytosol | 6.2.1.1, 6.2.1.17 | fig|267377.1.peg.148 | -
Propanoate:CoA ligase (ADP-forming) | CoA + ATP + Propionate ⇌ Phosphate + ADP + Propionyl-CoA | cytosol | 6.2.1.13 | unknown gene and fig|267377.1.peg.148 | -
Propanoate:CoA ligase (AMP-forming) | PPi + Propionyladenylate → H + ATP + Propionate | cytosol | 6.2.1.1, 6.2.1.17 | fig|267377.1.peg.148 | -
Malonyl-CoA:pyruvate carboxyltransferase | Acetyl-CoA + Oxaloacetate → Pyruvate + Malonyl-CoA | cytosol | 2.1.3.1 | unknown gene | -

Subsystem: Propanoate metabolism